One subsystem of S67_minglc_871_04-11-2021 (andreas-wagner-uzh/community-assembly-2022), a genome-scale metabolic model of an organism or community that the file does not name: 4 reactions.
The model file names no subsystems; reactions are grouped by the subsystem or pathway that their identifiers have in BiGG, VMH, KEGG or MetaCyc, so a group may be only a fragment of its pathway.

1. FAD nucleotidohydrolase
   H2O + FAD → AMP + fmn  (cytosol)

2. 6,7-Dimethyl-8-(1-D-ribityl)lumazine:6,7-dimethyl-8-(1-D-ribityl)
   4r5au + db4p → 2 H2O + Phosphate + dmlz  (cytosol)

3. GTP 7,8-8,9-dihydrolase (pyrophosphate-forming)
   3 H2O + GTP → PPi + for + 25drapp  (cytosol)

4. 2,5-Diamino-6-hydroxy-4-(5-phosphoribosylamino)-pyrimidine
   H2O + 25drapp → NH3 + 5apru  (cytosol)

Subsystem: Riboflavin metabolism